# Galactose metabolism - Streptomyces sp. S8
KEGG pathway strx00052
Organism: Streptomyces sp. S8 (Prokaryotes > Bacteria > Actinomycetota > Streptomyces)
The steps and any description are KEGG's general ones. This genome's genes are matched to them by orthology.
Only part of this genome's gene assignments is listed here.
Class: Metabolism > Carbohydrate metabolism

Reactions
  alpha-D-Glucose <=> alpha-D-Glucose 6-phosphate. ATP + alpha-D-Glucose <=> ADP + alpha-D-Glucose 6-phosphate (R01786, EC 2.7.1.2). Catalysed by glucokinase: A6E92_29480.
